A KEGG organism pathway
Organism: Yersinia pestis 91001 (biovar Microtus) (Prokaryotes > Bacteria > Enterobacteria > Yersinia) (part 4 of 9)
Projected from a reference pathway through KEGG orthologs, so not all of it need apply to this organism.

Reaction sequence 38
3) (R)-4'-Phosphopantothenoyl-L-cysteine <=> Pantetheine 4'-phosphate. (R)-4'-Phosphopantothenoyl-L-cysteine <=> Pantetheine 4'-phosphate + CO2 (R03269, EC 4.1.1.36). Catalysed by phosphopantothenoylcysteine decarboxylase / phosphopantothenate---cysteine ligase: dfp.
4) Pantetheine 4'-phosphate <=> Dephospho-CoA. ATP + Pantetheine 4'-phosphate <=> Diphosphate + Dephospho-CoA (R03035, EC 2.7.7.3). Catalysed by pantetheine-phosphate adenylyltransferase: coaD (YP_0054).
5) Dephospho-CoA <=> CoA. ATP + Dephospho-CoA <=> ADP + CoA (R00130, EC 2.7.1.24). Catalysed by dephospho-CoA kinase: coaE (YP_0254).

Reaction sequence 39
1) Pimeloyl-[acyl-carrier protein] <=> 8-Amino-7-oxononanoate. Pimeloyl-[acyl-carrier protein] + L-Alanine <=> 8-Amino-7-oxononanoate + Acyl-carrier protein + CO2 (R10124, EC 2.3.1.47). Catalysed by 8-amino-7-oxononanoate synthase: bioF (YP_1008).
2) New starting compound: Pimeloyl-CoA <=> 8-Amino-7-oxononanoate. Pimeloyl-CoA + L-Alanine <=> 8-Amino-7-oxononanoate + CoA + CO2 (R03210, EC 2.3.1.47). Catalysed by 8-amino-7-oxononanoate synthase: bioF.
3) 8-Amino-7-oxononanoate <=> 7,8-Diaminononanoate. S-Adenosyl-L-methionine + 8-Amino-7-oxononanoate <=> S-Adenosyl-4-methylthio-2-oxobutanoate + 7,8-Diaminononanoate (R03231, EC 2.6.1.62). Catalysed by adenosylmethionine---8-amino-7-oxononanoate aminotransferase: bioA (YP_1010).
4) 7,8-Diaminononanoate <=> Dethiobiotin. ATP + 7,8-Diaminononanoate + CO2 <=> ADP + Orthophosphate + Dethiobiotin (R03182, EC 6.3.3.3). Catalysed by dethiobiotin synthetase: bioD1 (YP_1006), bioD2 (YP_2065).
5) Dethiobiotin <=> Biotin. Dethiobiotin + Sulfur donor + 2 S-Adenosyl-L-methionine + 2 e- + 2 H+ <=> Biotin + 2 L-Methionine + 2 5'-Deoxyadenosine (R01078, EC 2.8.1.6). Catalysed by biotin synthase: bioB (YP_1009).

Reaction sequence 40
1) D-Galacturonate <=> D-Tagaturonate (R01983, EC 5.3.1.12). Catalysed by glucuronate isomerase: uxaC.
2) D-Tagaturonate <=> D-Altronate. D-Altronate + NAD+ <=> D-Tagaturonate + NADH + H+ (R02555, EC 1.1.1.58). Catalysed by tagaturonate reductase: uxaB (YP_2900).
3) D-Altronate <=> 2-Dehydro-3-deoxy-D-gluconate. D-Altronate <=> 2-Dehydro-3-deoxy-D-gluconate + H2O (R01540, EC 4.2.1.7). Catalysed by altronate hydrolase: uxaA (YP_2901).
4) 2-Dehydro-3-deoxy-D-gluconate <=> 2-Dehydro-3-deoxy-6-phospho-D-gluconate. Reaction R01541 (kdgK), as in step 4 of reaction sequence 33.
5) 2-Dehydro-3-deoxy-6-phospho-D-gluconate <=> Pyruvate + D-Glyceraldehyde 3-phosphate. Reaction R05605 (eda), as in step 5 of reaction sequence 33.

Reaction sequence 41
1) L-Arginine <=> N2-Succinyl-L-arginine. Succinyl-CoA + L-Arginine <=> CoA + N2-Succinyl-L-arginine (R00832, EC 2.3.1.109). Catalysed by arginine N-succinyltransferase: astA (YP_1708).
2) N2-Succinyl-L-arginine <=> N2-Succinyl-L-ornithine. N2-Succinyl-L-arginine + 2 H2O <=> N2-Succinyl-L-ornithine + CO2 + 2 Ammonia (R04189, EC 3.5.3.23). Catalysed by succinylarginine dihydrolase: astB (YP_1710).
3) N2-Succinyl-L-ornithine <=> N-Succinyl-L-glutamate 5-semialdehyde. N2-Succinyl-L-ornithine + 2-Oxoglutarate <=> N-Succinyl-L-glutamate 5-semialdehyde + L-Glutamate (R04217, EC 2.6.1.81). Catalysed by succinylornithine aminotransferase: cstC (YP_1707).
4) N-Succinyl-L-glutamate 5-semialdehyde <=> N-Succinyl-L-glutamate. N-Succinyl-L-glutamate 5-semialdehyde + NAD+ + H2O <=> N-Succinyl-L-glutamate + NADH + H+ (R05049, EC 1.2.1.71). Catalysed by succinylglutamic semialdehyde dehydrogenase: astD (YP_1709).
5) N-Succinyl-L-glutamate <=> L-Glutamate. N-Succinyl-L-glutamate + H2O <=> L-Glutamate + Succinate (R00411, EC 3.5.1.96). Catalysed by succinylglutamate desuccinylase: YP_1711.

Reaction sequence 42
1) GTP <=> (8S)-3',8-Cyclo-7,8-dihydroguanosine 5'-triphosphate. GTP + S-Adenosyl-L-methionine + Reduced acceptor <=> (8S)-3',8-Cyclo-7,8-dihydroguanosine 5'-triphosphate + 5'-Deoxyadenosine + L-Methionine + Acceptor (R09394, EC 4.1.99.22). Catalysed by GTP 3',8-cyclase: moaA (YP_1000).
2) (8S)-3',8-Cyclo-7,8-dihydroguanosine 5'-triphosphate <=> Precursor Z. (8S)-3',8-Cyclo-7,8-dihydroguanosine 5'-triphosphate + H2O <=> Precursor Z + Diphosphate (R11372, EC 4.6.1.17). Catalysed by cyclic pyranopterin monophosphate synthase: moaC (YP_0999).
3) Precursor Z <=> Molybdopterin. Precursor Z + 2 Thiocarboxy-[sulfur-carrier protein] <=> Molybdopterin + 2 Sulfur-carrier protein (R09395, EC 2.8.1.12). Catalysed by molybdopterin synthase catalytic subunit: moaE (YP_0997).
4) Molybdopterin <=> Adenylated molybdopterin. ATP + Molybdopterin <=> Diphosphate + Adenylated molybdopterin (R09726, EC 2.7.7.75). Catalysed by molybdopterin adenylyltransferase: mogA (YP_3716).
5) Adenylated molybdopterin <=> Molybdoenzyme molybdenum cofactor. Adenylated molybdopterin + Molybdate <=> Molybdoenzyme molybdenum cofactor + AMP + H2O (R09735, EC 2.10.1.1). Catalysed by molybdopterin molybdotransferase: moeA (YP_1385).

Reaction sequence 43
1) IMP <=> N6-(1,2-Dicarboxyethyl)-AMP. GTP + IMP + L-Aspartate <=> GDP + Orthophosphate + N6-(1,2-Dicarboxyethyl)-AMP (R01135, EC 6.3.4.4). Catalysed by adenylosuccinate synthase: purA (YP_0534).
2) N6-(1,2-Dicarboxyethyl)-AMP <=> AMP. N6-(1,2-Dicarboxyethyl)-AMP <=> Fumarate + AMP (R01083, EC 4.3.2.2). Catalysed by adenylosuccinate lyase: purB.
3) AMP <=> ADP. ATP + AMP <=> 2 ADP (R00127, EC 2.7.4.3). Catalysed by adenylate kinase: adk (YP_0812).
4) ADP <=> ATP. ATP + NDP <=> ADP + Nucleoside triphosphate (R00331, EC 2.7.4.6). Catalysed by nucleoside-diphosphate kinase: ndk.

Reaction sequence 44
1) D-Ribulose 5-phosphate <=> D-Arabinose 5-phosphate. D-Arabinose 5-phosphate <=> D-Ribulose 5-phosphate (R01530, EC 5.3.1.13). Catalysed by arabinose-5-phosphate isomerase: gutQ1 (YP_3832).
2) D-Arabinose 5-phosphate <=> 3-Deoxy-D-manno-octulosonate 8-phosphate. 3-Deoxy-D-manno-octulosonate 8-phosphate + Orthophosphate <=> Phosphoenolpyruvate + D-Arabinose 5-phosphate + H2O (R03254, EC 2.5.1.55). Catalysed by 2-dehydro-3-deoxyphosphooctonate aldolase (KDO 8-P synthase): kdsA (YP_1869).
3) 3-Deoxy-D-manno-octulosonate 8-phosphate <=> 3-Deoxy-D-manno-octulosonate. 3-Deoxy-D-manno-octulosonate 8-phosphate + H2O <=> 3-Deoxy-D-manno-octulosonate + Orthophosphate (R03350, EC 3.1.3.45). Catalysed by 3-deoxy-D-manno-octulosonate 8-phosphate phosphatase (KDO 8-P phosphatase): YP_3833.
4) 3-Deoxy-D-manno-octulosonate <=> CMP-3-deoxy-D-manno-octulosonate. CTP + 3-Deoxy-D-manno-octulosonate <=> Diphosphate + CMP-3-deoxy-D-manno-octulosonate (R03351, EC 2.7.7.38). Catalysed by 3-deoxy-manno-octulosonate cytidylyltransferase (CMP-KDO synthetase): kdsB (YP_1193).

Reaction sequence 45
1) Glycine + Lipoylprotein <=> [Protein]-S8-aminomethyldihydrolipoyllysine + CO2 (R03425, EC 1.4.4.2). Catalysed by glycine cleavage system P protein (glycine dehydrogenase): gcvP (YP_3602).
2) [Protein]-S8-aminomethyldihydrolipoyllysine + Tetrahydrofolate <=> Dihydrolipoylprotein + 5,10-Methylenetetrahydrofolate + Ammonia (R04125, EC 2.1.2.10). Catalysed by glycine cleavage system T protein (aminomethyltransferase): gcvT (YP_3604).
3) Dihydrolipoylprotein <=> Lipoylprotein. Dihydrolipoylprotein + NAD+ <=> Lipoylprotein + NADH + H+ (R03815, EC 1.8.1.4). Catalysed by dihydrolipoyl dehydrogenase: lpdA, lpd.
4) From the substrate of step 2: Glycine + Tetrahydrofolate <=> Ammonia + 5,10-Methylenetetrahydrofolate. Glycine + Tetrahydrofolate + NAD+ <=> 5,10-Methylenetetrahydrofolate + Ammonia + CO2 + NADH + H+ (R01221, EC 1.4.1.27). Catalysed by glycine cleavage system P protein (glycine dehydrogenase): gcvP; dihydrolipoyl dehydrogenase: lpdA, lpd; glycine cleavage system T protein (aminomethyltransferase): gcvT; glycine cleavage system H protein: gcsH (YP_3603).

Reaction sequence 46
1) 3-Methyl-2-oxobutanoic acid + Acetyl-CoA <=> alpha-Isopropylmalate. alpha-Isopropylmalate + CoA <=> Acetyl-CoA + 3-Methyl-2-oxobutanoic acid + H2O (R01213, EC 2.3.3.13). Catalysed by 2-isopropylmalate synthase: leuA (YP_3649).
2) alpha-Isopropylmalate => (2R,3S)-3-Isopropylmalate. alpha-Isopropylmalate <=> 2-Isopropylmaleate + H2O (R03968, EC 4.2.1.33). Catalysed by 3-isopropylmalate/(R)-2-methylmalate dehydratase large subunit: leuC (YP_3651); 3-isopropylmalate/(R)-2-methylmalate dehydratase small subunit: leuD (YP_3652). Then: (2R,3S)-3-Isopropylmalate <=> 2-Isopropylmaleate + H2O (R04001, EC 4.2.1.33). Catalysed by 3-isopropylmalate/(R)-2-methylmalate dehydratase large subunit: leuC; 3-isopropylmalate/(R)-2-methylmalate dehydratase small subunit: leuD.
3) (2R,3S)-3-Isopropylmalate <=> 4-Methyl-2-oxopentanoate. (2R,3S)-3-Isopropylmalate + NAD+ <=> (2S)-2-Isopropyl-3-oxosuccinate + NADH + H+ (R04426, EC 1.1.1.85). Catalysed by 3-isopropylmalate dehydrogenase: leuB2 (YP_3650). Then: 4-Methyl-2-oxopentanoate + CO2 <=> (2S)-2-Isopropyl-3-oxosuccinate (R01652). Non-enzymatic.

Reaction sequence 47 (genes listed for only part of it)
1) Acetyl-CoA <=> Malonyl-CoA. ATP + Acetyl-CoA + HCO3- <=> ADP + Orthophosphate + Malonyl-CoA (R00742, EC 6.4.1.2). Catalysed by acetyl-CoA carboxylase, biotin carboxylase subunit: accC2 (YP_3888); acetyl-CoA carboxylase carboxyl transferase subunit alpha: accA (YP_2790); acetyl-CoA carboxylase carboxyl transferase subunit beta: accD (YP_2396); acetyl-CoA carboxylase biotin carboxyl carrier protein: accB (YP_3887).
2) Malonyl-CoA <=> Malonyl-[acyl-carrier protein]. Malonyl-CoA + Acyl-carrier protein <=> CoA + Malonyl-[acyl-carrier protein] (R01626, EC 2.3.1.39). Catalysed by [acyl-carrier-protein] S-malonyltransferase: fabD1 (YP_1355), fabD2 (YP_2256).
3) From the substrate of step 1: Acetyl-CoA <=> Acetyl-[acyl-carrier protein]. Reaction R01624. No gene is listed for this step.
4) Acetyl-[acyl-carrier protein] + Malonyl-[acyl-carrier protein] <=> Acetoacetyl-[acp]. Reaction R04355 (fabF3, fabB, fabF4), as in step 1 of reaction sequence 1.
* Alternative to steps 3-4: Acetyl-CoA + Malonyl-[acyl-carrier protein] <=> Acetoacetyl-[acp]. Acetyl-CoA + Malonyl-[acyl-carrier protein] <=> Acetoacetyl-[acp] + CoA + CO2 (R10707, EC 2.3.1.180). Catalysed by 3-oxoacyl-[acyl-carrier-protein] synthase III: fabH2 (YP_2257).

Reaction sequence 48
1) Pyruvate + Thiamin diphosphate => 2-(alpha-Hydroxyethyl)thiamine diphosphate. Pyruvate + Thiamin diphosphate <=> 2-(alpha-Hydroxyethyl)thiamine diphosphate + CO2 (R00014, EC 1.2.4.1, 2.2.1.6). Catalysed by pyruvate dehydrogenase E1 component: aceE (YP_0265); acetolactate synthase I/II/III large subunit: ilvB2, ilvG, ilvI; acetolactate synthase I/III small subunit: ilvN, ilvH; acetolactate synthase II small subunit: ilvM.
2) 2-(alpha-Hydroxyethyl)thiamine diphosphate + Enzyme N6-(lipoyl)lysine <=> [Dihydrolipoyllysine-residue acetyltransferase] S-acetyldihydrolipoyllysine + Thiamin diphosphate (R03270, EC 1.2.4.1). Catalysed by pyruvate dehydrogenase E1 component: aceE.
3) [Dihydrolipoyllysine-residue acetyltransferase] S-acetyldihydrolipoyllysine => Acetyl-CoA + Enzyme N6-(dihydrolipoyl)lysine. Acetyl-CoA + Enzyme N6-(dihydrolipoyl)lysine <=> CoA + [Dihydrolipoyllysine-residue acetyltransferase] S-acetyldihydrolipoyllysine (R02569, EC 2.3.1.12). Catalysed by pyruvate dehydrogenase E2 component (dihydrolipoyllysine-residue acetyltransferase): aceF (YP_0266).
* Alternative to steps 1-3: Pyruvate <=> Acetyl-CoA. Pyruvate + CoA + NAD+ <=> Acetyl-CoA + CO2 + NADH + H+ (R00209, EC 1.2.1.104). Catalysed by pyruvate dehydrogenase E1 component: aceE; dihydrolipoyl dehydrogenase: lpdA, lpd; pyruvate dehydrogenase E2 component (dihydrolipoyllysine-residue acetyltransferase): aceF. Alternatively: 2 Reduced ferredoxin + Acetyl-CoA + CO2 + 2 H+ <=> 2 Oxidized ferredoxin + Pyruvate + CoA (R01196, EC 1.2.7.1). Catalysed by pyruvate-ferredoxin/flavodoxin oxidoreductase: nifJ (YP_2120). Alternatively: Pyruvate + CoA + Oxidized flavodoxin <=> Acetyl-CoA + CO2 + Reduced flavodoxin (R10866, EC 1.2.8.1). Catalysed by pyruvate-ferredoxin/flavodoxin oxidoreductase: nifJ.
4) Enzyme N6-(dihydrolipoyl)lysine <=> Enzyme N6-(lipoyl)lysine. Reaction R07618 (lpdA, lpd), as in step 6 of reaction sequence 6.

Reaction sequence 49 (genes listed for only part of it)
1) D-Glucose 1-phosphate <=> UDP-glucose. UTP + D-Glucose 1-phosphate <=> Diphosphate + UDP-glucose (R00289, EC 2.7.7.9). Catalysed by UTP--glucose-1-phosphate uridylyltransferase: galU1 (YP_1428), galF (YP_1429).
2) UDP-glucose <=> Amylose. Reaction R00292. No gene is listed for this step.
3) From the substrate of step 1: D-Glucose 1-phosphate <=> ADP-glucose. ATP + D-Glucose 1-phosphate <=> Diphosphate + ADP-glucose (R00948, EC 2.7.7.27). Catalysed by glucose-1-phosphate adenylyltransferase: glgC (YP_3302).
4) ADP-glucose <=> Amylose. ADP-glucose + Amylose <=> ADP + Amylose (R02421, EC 2.4.1.21). Catalysed by starch synthase: glgA (YP_3301).
5) Amylose <=> Starch (R02110, EC 2.4.1.18). Catalysed by 1,4-alpha-glucan branching enzyme: glgB (YP_3304).

Reaction sequence 50
1) Octanoyl-[acp] <=> [Lipoyl-carrier protein E2]-N6-octanoyl-L-lysine. Octanoyl-[acp] + Lipoyl-carrier protein E2 <=> [Lipoyl-carrier protein E2]-N6-octanoyl-L-lysine + Acyl-carrier protein (R12427, EC 2.3.1.181). Catalysed by lipoyl(octanoyl) transferase: lipB (YP_1114).
2) [Lipoyl-carrier protein E2]-N6-octanoyl-L-lysine <=> Enzyme N6-(dihydrolipoyl)lysine. [Lipoyl-carrier protein E2]-N6-octanoyl-L-lysine + [Fe-S] cluster scaffold protein carrying a [4Fe-4S]2+ cluster + 2 S-Adenosyl-L-methionine + 2 Reduced [2Fe-2S] ferredoxin + 8 H+ <=> Enzyme N6-(dihydrolipoyl)lysine + [Fe-S] cluster scaffold protein + 2 Hydrogen sulfide + 4 Fe2+ + 2 L-Methionine + 2 5'-Deoxyadenosine + 2 Oxidized [2Fe-2S] ferredoxin (R12423, EC 2.8.1.8). Catalysed by lipoyl synthase: lipA (YP_1115).
3) From the substrate of step 1: Octanoyl-[acp] <=> [Glycine cleavage system H]-N6-octanoyl-L-lysine. Octanoyl-[acp] + Glycine cleavage system H <=> [Glycine cleavage system H]-N6-octanoyl-L-lysine + Acyl-carrier protein (R12428, EC 2.3.1.181). Catalysed by lipoyl(octanoyl) transferase: lipB.
4) [Glycine cleavage system H]-N6-octanoyl-L-lysine <=> Dihydrolipoylprotein. [Glycine cleavage system H]-N6-octanoyl-L-lysine + [Fe-S] cluster scaffold protein carrying a [4Fe-4S]2+ cluster + 2 S-Adenosyl-L-methionine + 2 Reduced [2Fe-2S] ferredoxin + 8 H+ <=> Dihydrolipoylprotein + [Fe-S] cluster scaffold protein + 2 Hydrogen sulfide + 4 Fe2+ + 2 L-Methionine + 2 5'-Deoxyadenosine + 2 Oxidized [2Fe-2S] ferredoxin (R12424, EC 2.8.1.8). Catalysed by lipoyl synthase: lipA.

Reaction sequence 51
1) D-Glucose 1-phosphate <=> dTDP-glucose. dTTP + D-Glucose 1-phosphate <=> Diphosphate + dTDP-glucose (R02328, EC 2.7.7.24). Catalysed by glucose-1-phosphate thymidylyltransferase: rffH (YP_3184).
2) dTDP-glucose <=> dTDP-4-oxo-6-deoxy-D-glucose. dTDP-glucose <=> dTDP-4-oxo-6-deoxy-D-glucose + H2O (R06513, EC 4.2.1.46). Catalysed by dTDP-glucose 4,6-dehydratase: rffG (YP_3183).
3) dTDP-4-oxo-6-deoxy-D-glucose <=> dTDP-4-amino-4,6-dideoxy-D-galactose. dTDP-4-amino-4,6-dideoxy-D-galactose + 2-Oxoglutarate <=> dTDP-4-oxo-6-deoxy-D-glucose + L-Glutamate (R04438, EC 2.6.1.59). Catalysed by dTDP-4-amino-4,6-dideoxygalactose transaminase: rffA (YP_3186).
4) dTDP-4-amino-4,6-dideoxy-D-galactose <=> dTDP-4-acetamido-4,6-dideoxy-alpha-D-galactose. Acetyl-CoA + dTDP-4-amino-4,6-dideoxy-D-galactose <=> CoA + dTDP-4-acetamido-4,6-dideoxy-alpha-D-galactose (R10142, EC 2.3.1.210). Catalysed by dTDP-4-amino-4,6-dideoxy-D-galactose acyltransferase: rffC (YP_3185).

Reaction sequence 52
1) 3-Phospho-D-glycerate <=> 3-Phosphonooxypyruvate. 3-Phospho-D-glycerate + NAD+ <=> 3-Phosphonooxypyruvate + NADH + H+ (R01513, EC 1.1.1.95). Catalysed by D-3-phosphoglycerate dehydrogenase / 2-oxoglutarate reductase: serA1 (YP_1303), serA2 (YP_3611).
2) 3-Phosphonooxypyruvate <=> O-Phospho-L-serine. O-Phospho-L-serine + 2-Oxoglutarate <=> 3-Phosphonooxypyruvate + L-Glutamate (R04173, EC 2.6.1.52). Catalysed by phosphoserine aminotransferase: serC.
3) O-Phospho-L-serine <=> L-Serine. O-Phospho-L-serine + H2O <=> L-Serine + Orthophosphate (R00582, EC 3.1.3.3). Catalysed by phosphoserine phosphatase: serB3 (YP_3740).

Reaction sequence 53
1) Chorismate <=> Prephenate (R01715, EC 5.4.99.5). Catalysed by chorismate mutase: pheA2 (YP_1243); chorismate mutase / prephenate dehydratase: pheA1 (YP_0400); chorismate mutase / prephenate dehydrogenase: tyrA (YP_0399).
2) Prephenate <=> Phenylpyruvate. Prephenate <=> Phenylpyruvate + H2O + CO2 (R01373, EC 4.2.1.51, 4.2.1.91). Catalysed by cyclohexadienyl dehydratase: artI1 (YP_0344); chorismate mutase / prephenate dehydratase: pheA1.
3) Phenylpyruvate <=> L-Phenylalanine. L-Phenylalanine + 2-Oxoglutarate <=> Phenylpyruvate + L-Glutamate (R00694, EC 2.6.1.1, 2.6.1.57, 2.6.1.9). Catalysed by aspartate aminotransferase: aspC (YP_1183); histidinol-phosphate aminotransferase: hisC; aromatic-amino-acid transaminase: tyrB (YP_0477).

Reaction sequence 54
1) Chorismate <=> Prephenate. Reaction R01715 (pheA2, pheA1, tyrA), as in step 1 of reaction sequence 53.
2) Prephenate <=> 3-(4-Hydroxyphenyl)pyruvate. Prephenate + NAD+ <=> 3-(4-Hydroxyphenyl)pyruvate + CO2 + NADH + H+ (R01728, EC 1.3.1.12). Catalysed by chorismate mutase / prephenate dehydrogenase: tyrA.
3) 3-(4-Hydroxyphenyl)pyruvate <=> L-Tyrosine. L-Tyrosine + 2-Oxoglutarate <=> 3-(4-Hydroxyphenyl)pyruvate + L-Glutamate (R00734, EC 2.6.1.1, 2.6.1.57, 2.6.1.9). Catalysed by aspartate aminotransferase: aspC; histidinol-phosphate aminotransferase: hisC; aromatic-amino-acid transaminase: tyrB.

Reaction sequence 55
1) L-Glutamate <=> L-Glutamyl 5-phosphate. ATP + L-Glutamate <=> ADP + L-Glutamyl 5-phosphate (R00239, EC 2.7.2.11). Catalysed by glutamate 5-kinase: proB (YP_0711).
2) L-Glutamyl 5-phosphate <=> L-Glutamate 5-semialdehyde. L-Glutamate 5-semialdehyde + Orthophosphate + NADP+ <=> L-Glutamyl 5-phosphate + NADPH + H+ (R03313, EC 1.2.1.41). Catalysed by glutamate-5-semialdehyde dehydrogenase: proA (YP_0712).
3) L-Glutamate 5-semialdehyde <=> (S)-1-Pyrroline-5-carboxylate. L-Glutamate 5-semialdehyde <=> (S)-1-Pyrroline-5-carboxylate + H2O (R03314). Non-enzymatic.
4) (S)-1-Pyrroline-5-carboxylate <=> L-Proline. L-Proline + NADP+ <=> (S)-1-Pyrroline-5-carboxylate + NADPH + H+ (R01251, EC 1.5.1.2). Catalysed by pyrroline-5-carboxylate reductase: proC (YP_3500).

Reaction sequence 56
1) Choline <=> Betaine aldehyde. Choline + Acceptor <=> Betaine aldehyde + Reduced acceptor (R01025, EC 1.1.99.1). Catalysed by choline dehydrogenase: betA (YP_0994).
2) Betaine aldehyde <=> Betaine. Betaine aldehyde + NAD+ + H2O <=> Betaine + NADH + 2 H+ (R02565, EC 1.2.1.8). Catalysed by betaine-aldehyde dehydrogenase: betB (YP_0993). Alternatively: Betaine aldehyde + NADP+ + H2O <=> Betaine + NADPH + 2 H+ (R02566, EC 1.2.1.8). Catalysed by betaine-aldehyde dehydrogenase: betB.

Reaction sequence 57
1) Nitrate <=> Nitrite. Nitrite + Acceptor + H2O <=> Nitrate + Reduced acceptor (R00798, EC 1.7.99.-). Catalysed by nitrate reductase (cytochrome): napA (YP_2661); nitrate reductase (cytochrome), electron transfer subunit: napB (YP_2660). Alternatively: 2 Ferrocytochrome + Nitrate <=> 2 Ferricytochrome + Nitrite + H2O (R03071, EC 1.9.6.1). Catalysed by nitrate reductase (cytochrome): napA.
2) Nitrite <=> Ammonia. Ammonia + 3 NAD+ + 2 H2O <=> Nitrite + 3 NADH + 3 H+ (R00787, EC 1.7.1.15). Catalysed by nitrite reductase (NADH) large subunit: nirB (YP_0163); nitrite reductase (NADH) small subunit: nirD (YP_0162).

Reaction sequence 58
1) Phosphatidate <=> CDP-diacylglycerol. CTP + Phosphatidate <=> Diphosphate + CDP-diacylglycerol (R01799, EC 2.7.7.41). Catalysed by phosphatidate cytidylyltransferase: cdsA1 (YP_0865), cdsA2 (YP_2800).
2) CDP-diacylglycerol <=> Phosphatidylserine. CDP-diacylglycerol + L-Serine <=> CMP + Phosphatidylserine (R01800, EC 2.7.8.8). Catalysed by CDP-diacylglycerol---serine O-phosphatidyltransferase: pssA (YP_0658).
3) Phosphatidylserine <=> Phosphatidylethanolamine. Phosphatidylserine <=> Phosphatidylethanolamine + CO2 (R02055, EC 4.1.1.65). Catalysed by phosphatidylserine decarboxylase: psd (YP_0519).

Reaction sequence 59
1) Carbamoyl phosphate + L-Ornithine <=> L-Citrulline. Carbamoyl phosphate + L-Ornithine <=> Orthophosphate + L-Citrulline (R01398, EC 2.1.3.3). Catalysed by ornithine carbamoyltransferase: argI (YP_0638).
2) L-Citrulline + L-Aspartate <=> N-(L-Arginino)succinate. ATP + L-Citrulline + L-Aspartate <=> AMP + Diphosphate + N-(L-Arginino)succinate (R01954, EC 6.3.4.5). Catalysed by argininosuccinate synthase: argG (YP_1458).
3) N-(L-Arginino)succinate <=> L-Arginine + Fumarate. N-(L-Arginino)succinate <=> Fumarate + L-Arginine (R01086, EC 4.3.2.1). Catalysed by argininosuccinate lyase: argH (YP_3125).

Reaction sequence 60
1) L-Serine <=> O-Acetyl-L-serine. L-Serine + Acetyl-CoA <=> O-Acetyl-L-serine + CoA (R00586, EC 2.3.1.30). Catalysed by serine O-acetyltransferase: cysE (YP_0070).
2) O-Acetyl-L-serine + Hydrogen sulfide <=> L-Cysteine. O-Acetyl-L-serine + Hydrogen sulfide <=> L-Cysteine + Acetate (R00897, EC 2.5.1.47). Catalysed by cysteine synthase: cysK1 (YP_0784), cysK2 (YP_2617), cysM2 (YP_3381).

Reaction sequence 61
1) L-Glutamate <=> gamma-L-Glutamyl-L-cysteine. ATP + L-Glutamate + L-Cysteine <=> ADP + Orthophosphate + gamma-L-Glutamyl-L-cysteine (R00894, EC 6.3.2.2). Catalysed by glutamate---cysteine ligase: gshA (YP_0385).
2) gamma-L-Glutamyl-L-cysteine <=> Glutathione. ATP + gamma-L-Glutamyl-L-cysteine + Glycine <=> ADP + Orthophosphate + Glutathione (R00497, EC 6.3.2.3). Catalysed by glutathione synthase: gshB (YP_3507).

Reaction sequence 62
1) alpha-D-Galactose <=> alpha-D-Galactose 1-phosphate. ATP + alpha-D-Galactose <=> ADP + alpha-D-Galactose 1-phosphate (R01092, EC 2.7.1.6). Catalysed by galactokinase: galK (YP_1022).
2) alpha-D-Galactose 1-phosphate <=> UDP-alpha-D-galactose. UDP-glucose + alpha-D-Galactose 1-phosphate <=> D-Glucose 1-phosphate + UDP-alpha-D-galactose (R00955, EC 2.7.7.12). Catalysed by UDPglucose--hexose-1-phosphate uridylyltransferase: galT (YP_1021).

Reaction sequence 63
1) Acetyl-CoA <=> Acetyl phosphate. Acetyl-CoA + Orthophosphate <=> CoA + Acetyl phosphate (R00230, EC 2.3.1.8). Catalysed by phosphate acetyltransferase: pta (YP_2378).
2) Acetyl phosphate <=> Acetate. ATP + Acetate <=> ADP + Acetyl phosphate (R00315, EC 2.7.2.1). Catalysed by acetate kinase: ackA (YP_2377).

Reaction sequence 64
1) Starch <=> D-Glucose 1-phosphate. Starch + Orthophosphate <=> Amylose + D-Glucose 1-phosphate (R02111, EC 2.4.1.1). Catalysed by glycogen phosphorylase: glgP (YP_3300); 4-alpha-glucanotransferase: malQ (YP_0127); glycogen debranching enzyme: glgX (YP_3303).
2) D-Glucose 1-phosphate <=> D-Glucose 6-phosphate (R08639, EC 5.4.2.2). Catalysed by phosphoglucomutase: pgm (YP_2488).

Reaction sequence 65
1) L-Proline <=> (S)-1-Pyrroline-5-carboxylate. L-Proline + Quinone <=> (S)-1-Pyrroline-5-carboxylate + Hydroquinone (R01253, EC 1.5.5.2). Catalysed by RHH-type transcriptional regulator, proline utilization regulon repressor / proline dehydrogenase / delta 1-pyrroline-5-carboxylate dehydrogenase: putA2 (YP_1542).
2) (S)-1-Pyrroline-5-carboxylate <=> L-Glutamate 5-semialdehyde. L-Glutamate 5-semialdehyde <=> (S)-1-Pyrroline-5-carboxylate + H2O (R03314). Non-enzymatic.
3) L-Glutamate 5-semialdehyde <=> L-Glutamate. L-Glutamate 5-semialdehyde + NADP+ + H2O <=> L-Glutamate + NADPH + H+ (R13148, EC 1.2.1.88). Catalysed by RHH-type transcriptional regulator, proline utilization regulon repressor / proline dehydrogenase / delta 1-pyrroline-5-carboxylate dehydrogenase: putA2.

Reaction sequence 66
1) UDP-N-acetyl-alpha-D-glucosamine <=> UDP-N-acetyl-D-mannosamine (R00420, EC 5.1.3.14). Catalysed by UDP-N-acetylglucosamine 2-epimerase (non-hydrolysing): rffE (YP_3181).
2) UDP-N-acetyl-D-mannosamine <=> UDP-N-acetyl-D-mannosaminouronate. UDP-N-acetyl-D-mannosamine + 2 NAD+ + H2O <=> UDP-N-acetyl-D-mannosaminouronate + 2 NADH + 2 H+ (R03317, EC 1.1.1.336). Catalysed by UDP-N-acetyl-D-mannosaminuronic acid dehydrogenase: rffD (YP_3182).

Reaction sequence 67 (genes listed for only part of it)
1) CO2 + D-Ribulose 1,5-bisphosphate <=> 3-Phospho-D-glycerate. Reaction R00024. No gene is listed for this step.
2) 3-Phospho-D-glycerate <=> 3-Phospho-D-glyceroyl phosphate. Reaction R01512 (pgk), as in step 7 of reaction sequence 10.
3) 3-Phospho-D-glyceroyl phosphate <=> D-Glyceraldehyde 3-phosphate. Reaction R01061 (gapA), as in step 6 of reaction sequence 10.
4) D-Glyceraldehyde 3-phosphate <=> Glycerone phosphate. Reaction R01015 (tpiA), as in step 5 of reaction sequence 10.
5) D-Glyceraldehyde 3-phosphate + Glycerone phosphate <=> D-Fructose 1,6-bisphosphate. Reaction R01068 (fba, fbaA), as in step 4 of reaction sequence 10.
6) D-Fructose 1,6-bisphosphate <=> D-Fructose 6-phosphate. Reaction R00762 (glpX, fbp), as in step 8 of reaction sequence 18.
7) D-Fructose 6-phosphate + D-Glyceraldehyde 3-phosphate <=> D-Erythrose 4-phosphate + D-Xylulose 5-phosphate. Reaction R01067 (tktA1, tktA2, tktA3), as in step 8 of reaction sequence 5.
8) D-Erythrose 4-phosphate + Glycerone phosphate <=> Sedoheptulose 1,7-bisphosphate. Sedoheptulose 1,7-bisphosphate <=> Glycerone phosphate + D-Erythrose 4-phosphate (R01829, EC 4.1.2.13). Catalysed by fructose-bisphosphate aldolase, class II: fba, fbaA.
9) From the product of step 7: D-Erythrose 4-phosphate + D-Fructose 6-phosphate <=> Sedoheptulose 7-phosphate + D-Glyceraldehyde 3-phosphate. Reaction R08575 (talB), as in step 7 of reaction sequence 5.
10) From the product of step 8: Sedoheptulose 1,7-bisphosphate <=> Sedoheptulose 7-phosphate. Reaction R01845. No gene is listed for this step.
11) Sedoheptulose 7-phosphate + D-Glyceraldehyde 3-phosphate <=> D-Ribose 5-phosphate + D-Xylulose 5-phosphate. Reaction R01641 (tktA1, tktA2, tktA3), as in step 6 of reaction sequence 5.
12) D-Ribose 5-phosphate <=> D-Ribulose 5-phosphate. Reaction R01056 (rpiA1, rpiA2, rpiB1), as in step 5 of reaction sequence 5.
13) From the product of step 11: D-Xylulose 5-phosphate <=> D-Ribulose 5-phosphate. Reaction R01529 (rpe), as in step 4 of reaction sequence 5.
14) D-Ribulose 5-phosphate <=> D-Ribulose 1,5-bisphosphate. ATP + D-Ribulose 5-phosphate <=> ADP + D-Ribulose 1,5-bisphosphate (R01523, EC 2.7.1.19). Catalysed by phosphoribulokinase: prk (YP_0177).

Reaction sequence 68 (genes listed for only part of it)
1) Acetyl-CoA <=> Pyruvate. Reaction R01196 (nifJ), as in the alternative to steps 1-3 of reaction sequence 48. Alternatively: Reaction R10866 (nifJ), as in the alternative to steps 1-3 of reaction sequence 48.
2) Pyruvate <=> Phosphoenolpyruvate. ATP + Pyruvate + H2O <=> AMP + Phosphoenolpyruvate + Orthophosphate (R00199, EC 2.7.9.2). Catalysed by pyruvate, water dikinase: ppsA (YP_2196).
3) Phosphoenolpyruvate <=> Oxaloacetate. Orthophosphate + Oxaloacetate <=> H2O + Phosphoenolpyruvate + CO2 (R00345, EC 4.1.1.31). Catalysed by phosphoenolpyruvate carboxylase: ppc (YP_3121).
4) Oxaloacetate <=> (S)-Malate. Reaction R00342 (mdh), as in step 10 of reaction sequence 6.
5) (S)-Malate <=> Fumarate. Reaction R01082 (fumA, fumC), as in step 9 of reaction sequence 6.
6) Fumarate <=> Succinate. Reaction R02164 (sdhA, sdhB, sdhC, sdhD, frdA, frdB, frdC, frdD), as in step 8 of reaction sequence 6.
7) Succinate <=> Succinyl-CoA. Reaction R00405 (sucD, sucC), as in step 7 of reaction sequence 6.
8) Succinyl-CoA <=> 2-Oxoglutarate. Reaction R01197. No gene is listed for this step.
9) 2-Oxoglutarate <=> Isocitrate. Reaction R00267 (icdA), as in step 3 of reaction sequence 6.
10) Isocitrate <=> cis-Aconitate. Reaction R01900 (acnA, acnB), as in step 2 of reaction sequence 6.
11) cis-Aconitate <=> Citrate. Reaction R01325 (acnA, acnB), as in step 2 of reaction sequence 6.
12) Citrate <=> (3S)-Citryl-CoA. Reaction R01322. No gene is listed for this step.
13) (3S)-Citryl-CoA <=> Oxaloacetate + Acetyl-CoA. Reaction R00354. No gene is listed for this step.

The pathway described above: Metabolic pathways - Yersinia pestis 91001 (biovar Microtus)
KEGG pathway ypm01100
